Valine, leucine and isoleucine degradation in an organism or community that the file does not name
Subsystem of 2014_05_23_models_and_deads (marichards/methanococcus), a genome-scale metabolic model of an organism or community that the file does not name. It holds 3 reactions and 1 gene.
The model file names no subsystems; reactions are grouped by the subsystem or pathway that their identifiers have in BiGG, VMH, KEGG or MetaCyc, so a group may be only a fragment of its pathway.

1. L-Leucine:2-oxoglutarate aminotransferase, EC 2.6.1.42, 2.6.1.6, 2.6.1.67
   2-Oxoglutarate + L-Leucine ⇌ L-Glutamate + 4MOP  (cytosol)
   Genes: mmp0132

2. L-Isoleucine:2-oxoglutarate aminotransferase, EC 2.6.1.42
   2-Oxoglutarate + L-Isoleucine ⇌ L-Glutamate + 3MOP  (cytosol)
   Genes: mmp0132

3. L-Valine:2-oxoglutarate aminotransferase, EC 2.6.1.42, 2.6.1.6
   2-Oxoglutarate + L-Valine ⇌ 3-Methyl-2-oxobutanoate + L-Glutamate  (cytosol)
   Genes: mmp0132